Organism: Dysgonomonas gadei ATCC BAA-286
Category: Metabolite Pathway / Metabolic
Propagated by homology from SMP0653543

## Description
The metabolism of 1-Acyl-sn-glycero-3-phosphoethanolamine compounds represents a tightly coordinated sequence of biosynthetic and degradative processes that connect lipid metabolism with central carbon pathways such as glycolysis. The pathway typically begins with the formation of glycerol 3-phosphate, generated through the NADPH-dependent reduction of dihydroxyacetone phosphate (DHAP) by glycerol-3-phosphate dehydrogenase, linking the lipid pathway to glycolytic intermediates. This glycerol 3-phosphate then serves as a foundational scaffold for phospholipid biosynthesis. In the first acylation step, glycerol-3-phosphate acyltransferase transfers an acyl group from a corresponding acyl-CoA (such as lauroyl-, myristoyl-, or palmitoyl-CoA) to the sn-1 position, producing a lysophosphatidic acid (LysoPA) species. A second acyl chain, typically unsaturated, is added at the sn-2 position by 1-acylglycerol-3-phosphate O-acyltransferase, forming a fully acylated phosphatidic acid (PA). This PA is then activated by CDP-diglyceride synthetase using cytidine triphosphate (CTP) to yield CDP-diacylglycerol (CDP-DG), a key intermediate in the biosynthesis of phospholipids. Through the action of phosphatidylserine synthase, L-serine is incorporated to form phosphatidylserine (PS), which is subsequently decarboxylated by phosphatidylserine decarboxylase to produce phosphatidylethanolamine (PE). This PE can then undergo N-acylation of its ethanolamine headgroup, catalyzed by phospholipase A1, which transfers an additional acyl group (often saturated) from an acyl-CoA to form 1-Acyl-sn-glycero-3-phosphoethanolamine (N-acyl-PE). At this point, the N-acyl-PE molecule may function as a membrane-associated signaling or structural lipid. However, it can also be routed back into central metabolism. Glycerophosphoryl diester phosphodiesterase hydrolyzes the compound to yield 1-acyl-sn-glycerol 3-phosphate, ethanolamine, and a proton. The liberated ethanolamine is further catabolized by ethanolamine ammonia-lyase, which converts it into acetaldehyde and ammonia. Acetaldehyde is then oxidized by acetaldehyde dehydrogenase in the presence of NAD⁺ and Coenzyme A to form acetyl-CoA, a core metabolic intermediate that feeds directly into the TCA cycle or glycolysis via the acetyl-CoA.

Pathway: 2-Acyl-sn-glycero-3-phosphoglycerol (N-C18:1) metabolism (SMP0679589)